Reactions with no subsystem in an organism or community that the file does not name
Subsystem of ModelinRefCondition_34hpp_c (bgoli/cbmpy-dev), a genome-scale metabolic model of an organism or community that the file does not name. It holds 47 reactions.

1. BiomassLipid
   0.13211 Digalactosyl-diacylglycerol(n-C16) + 0.009757 Digalactosyl-diacylglycerol(n-C16_1) + 0.00226 Digalactosyl-diacylglycerol(n-C18_0) + 0.002953 Digalactosyl-diacylglycerol(n-C18_1) + 0.002953 Digalactosyl-diacylglycerol(n-C18_1) + 0.033727 Digalactosyl-diacylglycerol(n-C18_2) + 0.073361 Digalactosyl-diacylglycerol(n-C18_3) + 0.000963 Digalactosyl-diacylglycerol(n-C18_3) + 0.00398 Digalactosyl-diacylglycerol(n-C18_4) + 0.192938 1,2-Diacyl-3-beta-D-galactosyl-sn-glycerol (n-C16) + 0.01123 1,2-Diacyl-3-beta-D-galactosyl-sn-glycerol (n-C16_1) + 0.000497 1,2-Diacyl-3-beta-D-galactosyl-sn-glycerol (n-C18_0) + 0.004602 1,2-Diacyl-3-beta-D-galactosyl-sn-glycerol (n-C18_1) + 0.004602 1,2-Diacyl-3-beta-D-galactosyl-sn-glycerol (n-C18_1) + 0.061434 1,2-Diacyl-3-beta-D-galactosyl-sn-glycerol (n-C18_2) + 0.091587 1,2-Diacyl-3-beta-D-galactosyl-sn-glycerol (n-C18_3) + 0.00046 1,2-Diacyl-3-beta-D-galactosyl-sn-glycerol (n-C18_3) + 0.002761 1,2-Diacyl-3-beta-D-galactosyl-sn-glycerol (n-C18_4) + 0.05087 Phosphatidylglycerol (dihexadecanoyl, n-C16_0) + 0.000867 Phosphatidylglycerol (dihexadec-9-enoyl, n-C16_1) + 0.001744 Phosphatidylglycerol (dioctadecanoyl, n-C18_0) + 0.003246 Phosphatidylglycerol (dioctadec-9-enoyl, n-C18_1) + 0.003246 Phosphatidylglycerol (dioctadec-enoyl, n-C18_1) + 0.032967 Phosphatidylglycerol (dioctadec-9-12-dienoyl, n-C18_2) + 6e-06 Phosphatidylglycerol (dioctadec-6-9-12-trienoyl, n-C18_3) + 0.008236 Phosphatidylglycerol (dioctadec-9-12-15-trienoyl, n-C18_3) + 6e-06 Phosphatidylglycerol (dioctadec-6-9-12-15-tetraenoyl, n-C18_4) + 0.151958 Sulfoquinovosyldiacylglycerol (n-C16_0) + 0.017555 Sulfoquinovosyldiacylglycerol (n-C16_1) + 0.003336 Sulfoquinovosyldiacylglycerol (n-C18_0) + 0.01952 Sulfoquinovosyldiacylglycerol (n-C18_1) + 0.01952 Sulfoquinovosyldiacylglycerol (n-C18_1) + 0.051887 Sulfoquinovosyldiacylglycerol (n-C18_2) + 0.001606 Sulfoquinovosyldiacylglycerol (n-C18_3) + 0.002224 Sulfoquinovosyldiacylglycerol (n-C18_3) + 6e-06 Sulfoquinovosyldiacylglycerol (n-C18_4) → Biomass Lipid  (cytosol)

2. BiomassMixo
   4.60008 Biomass Protein [cytosol] + 0.100827 Biomass DNA [cytosol] + 0.530238 Biomass RNA [cytosol] + 0.025228 Biomass Peptidoglycan [periplasm] + 0.025228 Biomass LPS [cytosol] + 0.157195 Biomass Lipid [cytosol] + 0.0684302 Biomass Soluble Pool [cytosol] + 0.232742 Biomass Ion [cytosol] + 0.0109472 Biomass Pigment [cytosol] + 16.8801 ATP [cytosol] + 12.28 H2O [cytosol] → 16.8801 ADP [cytosol] + 16.8801 H+ [cytosol] + 16.8725 Phosphate [cytosol]

3. BiomassHetero
   4.60008 Biomass Protein [cytosol] + 0.100827 Biomass DNA [cytosol] + 0.530238 Biomass RNA [cytosol] + 0.025228 Biomass Peptidoglycan [periplasm] + 0.025228 Biomass LPS [cytosol] + 0.157195 Biomass Lipid [cytosol] + 0.0684302 Biomass Soluble Pool [cytosol] + 0.232742 Biomass Ion [cytosol] + 0.0109472 Biomass Pigment [cytosol] + 17.7001 ATP [cytosol] + 13.1 H2O [cytosol] → 17.7001 ADP [cytosol] + 17.7001 H+ [cytosol] + 17.6925 Phosphate [cytosol]

4. BiomassAuto
   4.60008 Biomass Protein [cytosol] + 0.100827 Biomass DNA [cytosol] + 0.530238 Biomass RNA [cytosol] + 0.025228 Biomass Peptidoglycan [periplasm] + 0.025228 Biomass LPS [cytosol] + 0.157195 Biomass Lipid [cytosol] + 0.0684302 Biomass Soluble Pool [cytosol] + 0.232742 Biomass Ion [cytosol] + 0.0109472 Biomass Pigment [cytosol] + 0.21031 Biomass Glycogen [cytosol] + 31.8401 ATP [cytosol] + 27.24 H2O [cytosol] → 31.8401 ADP [cytosol] + 31.8401 H+ [cytosol] + 31.8325 Phosphate [cytosol]

5. BiomassGlycogen
   Glycogen → Biomass Glycogen  (cytosol)

6. DNA (cytosine-5-)-methyltransferase
   S-Adenosyl-L-methionine + DNA → H+ + S-Adenosyl-L-homocysteine + DNA 5-methylcytosine  (cytosol)

7. hydroxypyruvate reductase (NADH)
   H+ + NADH + Hydroxypyruvate → NAD+ + (R)-Glycerate  (cytosol)

8. aldehyde dehydrogenase (acetaldehyde, NAD)
   NAD+ + H2O + Acetaldehyde ⇌ 2 H+ + NADH + Acetate  (cytosol)

9. ornithine transacetylase reversible
   L-Glutamate + N2-Acetyl-L-ornithine ⇌ N-Acetyl-L-glutamate + Ornithine  (cytosol)

10. MNXR6118
   dTDPglucose ⇌ dTDPgalactose  (cytosol)

11. MNXR33817
   CTP + D-Glucose 1-phosphate + H+ → CDPglucose + Diphosphate  (cytosol)

12. acetohydroxy acid isomeroreductase
   H+ + NADPH + (S)-2-Acetolactate → NADP+ + (R)-2,3-Dihydroxy-3-methylbutanoate  (cytosol)

13. acetyl-CoA carboxylase, reversible reaction
   ATP + Acetyl-CoA + Bicarbonate ⇌ ADP + H+ + Malonyl-CoA + Phosphate  (cytosol)

14. BiomassSolubleP
   0.309673 Chlorophyll a + 0.0032588 5-Methyltetrahydrofolate + 0.000782257 Undecaprenyl diphosphate + 0.0985574 Spermidine + 0.0240303 Phylloquinone + 0.00143602 Succinyl-CoA + 0.00326318 5,10-Methylenetetrahydrofolate + 0.0032588 Reduced glutathione + 0.0032588 Heme O + 0.0032588 Heme A + 0.00326362 Protoheme + 0.00326318 FAD + 0.0032588 S-Adenosyl-L-methionine + 0.000652738 NADH + 0.0261098 NAD+ + 0.0048955 NADPH + 0.00163188 NADP+ + 0.00407715 Acetyl-CoA + 0.000456918 Malonyl-CoA + 0.00244775 CoA + 0.00326362 Riboflavin + 0.0032588 Adenosylcobalamin + 0.486189 Putrescine + 0.0032588 10-Formyltetrahydrofolate + 0.00326362 5,6,7,8-Tetrahydrofolate + 0.0032588 chorismate → Biomass Soluble Pool  (cytosol)

15. B-ketotiolase
   2 Acetyl-CoA → Acetoacetyl-CoA + CoA  (cytosol)

16. thiamine-phosphate kinase
   ATP + Thiamin monophosphate ⇌ ADP + Thiamine diphosphate  (cytosol)

17. MNXR7081
   5-Guanidino-2-oxopentanoate → 4-Guanidinobutanal + CO2  (cytosol)

18. 1-(5-phosphoribosyl)-5-[(5-phosphoribosylamino)methylideneamino)imidazole-4-carboxamide isomerase (irreversible)
   1-(5-Phosphoribosyl)-5-[(5-phosphoribosylamino)methylideneamino]imidazole-4-carboxamide → 5-[(5-phospho-1-deoxyribulos-1-ylamino)methylideneamino]-1-(5-phosphoribosyl)imidazole-4-carboxamide  (cytosol)

19. ferredoxin_thioredoxin reductase, EC 1.8.7.2
   2 H+ + 2 Reduced ferredoxin + Oxidized thioredoxin → 2 Oxidized ferredoxin + Reduced thioredoxin  (cytosol)

20. 23BDD
   R-Acetoin + NADPH + H+ ⇌ NADP+ + butane-2,3-diol  (cytosol)

21. ketol-acid reductoisomerase (2-Aceto-2-hydroxybutanoate)
   H+ + NADPH + (S)-2-Aceto-2-hydroxybutanoate → NADP+ + (R)-2,3-Dihydroxy-3-methylpentanoate  (cytosol)

22. MNXR15637
   5,10-Methenyltetrahydrofolate + N1-(5-Phospho-D-ribosyl)glycinamide + H2O → 2 H+ + 5,6,7,8-Tetrahydrofolate + N2-Formyl-N1-(5-phospho-D-ribosyl)glycinamide  (cytosol)

23. MNXR33992
   H2O + L-Glutamate + H+ + 2,3,4,5-Tetrahydrodipicolinate → LL-2,6-Diaminoheptanedioate + 2-Oxoglutarate  (cytosol)

24. ACONT1
   Citrate ⇌ H2O + cis-Aconitate  (cytosol)

25. ACONT2
   cis-Aconitate + H2O ⇌ Isocitrate  (cytosol)

26. shikimate dehydrogenase
   H+ + NADPH + 3-Dehydroshikimate → NADP+ + Shikimate  (cytosol)

27. Glycolate oxidase (nadh)
   NAD+ + Glycolate → H+ + NADH + Glyoxylate  (cytosol)

28. serine-glyoxilate aminotransferase(2)
   L-Alanine + Glyoxylate ⇌ Pyruvate + Glycine  (cytosol)

29. BiomassProtein
   0.0849442 L-Alanine + 0.050423 L-Arginine + 0.0405602 L-Asparagine + 0.050323 L-Aspartate + 0.00996374 L-Cysteine + 0.0556556 L-Glutamine + 0.0605881 L-Glutamate + 0.0738726 Glycine + 0.018619 L-Histidine + 0.0628011 L-Isoleucine + 0.114131 L-Leucine + 0.0418688 L-Lysine + 0.0196255 L-Methionine + 0.040158 L-Phenylalanine + 0.0513274 L-Proline + 0.0580707 L-Serine + 0.0549512 L-Threonine + 0.0154991 L-Tryptophan + 0.0291865 L-Tyrosine + 0.0674315 L-Valine + 4.32 ATP + 4.32 H2O → 4.32 ADP + 4.32 Phosphate + 4.32 H+ + Biomass Protein  (cytosol)

30. L-alanine dehydrogenase
   H+ + NADH + Pyruvate + Ammonium → NAD+ + H2O + L-Alanine  (cytosol)

31. Acetyl-CoA ACP transacylase
   acyl carrier protein + Acetyl-CoA ⇌ CoA + Acetyl-ACP  (cytosol)

32. Glucose-6-phosphate isomerase (2)
   D-Glucose 6-phosphate ⇌ D-Fructose 6-phosphate  (cytosol)

33. protochlorophyllide oxidoreductase
   H+ + NADPH + Protochlorophyllide → NADP+ + Chlorophyllide a  (cytosol)

34. BiomassIon
   0.726986 potassium + 0.0488094 Ammonium + 0.0325395 magnesium + 0.0193863 Calcium + 0.0292857 Fe2+ + 0.0292857 Fe3+ + 0.0129242 Cu2+ + 0.0130144 Mn2+ + 0.0130157 Molybdate + 0.0130157 Co2+ + 0.0129242 Zinc + 0.0162712 Sulfate + 0.0162712 Phosphate + 0.0162712 Sodium → Biomass Ion  (cytosol)

35. dihydoorotic acid dehydrogenase
   O2 + (S)-Dihydroorotate ⇌ Hydrogen peroxide + Orotate  (cytosol)

36. threonine-phosphate synthase
   ATP + L-Threonine → ADP + H+ + L-Threonine O-3-phosphate  (cytosol)

37. 3-phosphoshikimate 1-carboxyvinyltransferase, irreversible
   Phosphoenolpyruvate + Shikimate 5-phosphate → Phosphate + 5-O-(1-Carboxyvinyl)-3-phosphoshikimate  (cytosol)

38. BiomassDNA
   0.260952 dATP + 0.23825 dCTP + 0.238944 dGTP + 0.261854 dTTP + 3.36 ATP + 3.36 H2O → 3.36 ADP + 3.36 Phosphate + 3.36 H+ + Diphosphate + Biomass DNA  (cytosol)

39. L-Arginine deiminase
   H2O + L-Arginine → Ammonium + L-Citrulline  (cytosol)

40. BiomassRNA
   2.66686 ATP + 0.259035 UTP + 0.234046 CTP + 0.250058 GTP + 2.41 H2O → 2.41 ADP + 2.41 Phosphate + 2.41 H+ + Diphosphate + Biomass RNA  (cytosol)

41. O-Acetyl-L-homoserine acetate-lyase (adding methanethiol)
   Hydrogen sulfide + O Acetyl L homoserine → H+ + Acetate + L-Homocysteine  (cytosol)

42. BiomassLPS
   Lipid A Disaccharide → Biomass LPS  (cytosol)

43. 3-hydroxyisobutyrate dehydrogenase
   NAD+ + 3-Hydroxy-2-methylpropanoate → H+ + NADH + (S)-Methylmalonate semialdehyde  (cytosol)

44. BiomassPigment
   0.147453 gamma-Carotene + 0.31261 beta-Carotene + 0.265419 Zeaxanthin + 0.230031 Echinenone + 0.00132253 gamma-Tocopherol + 0.0240463 alpha-Tocopherol + 0.0204399 delta-Tocopherol + 0.00132253 beta-Tocopherol → Biomass Pigment  (cytosol)

45. deoxyadenylate kinase
   ATP + dAMP ⇌ ADP + dADP  (cytosol)

46. glyceraldehyde-3-phosphate dehydrogenase
   NAD+ + Phosphate + Glyceraldehyde 3-phosphate → H+ + NADH + 3-Phospho-D-glyceroyl phosphate  (cytosol)

47. dethiobiotin synthase
   ATP + CO2 + 7,8-Diaminononanoate ⇌ ADP + 3 H+ + Phosphate + Dethiobiotin  (cytosol)